Organism: Bos taurus
Category: Metabolic
Propagated by homology from PW027356

## Reactions among these elements
1. Dihydroxyacetone phosphate + NADH => Glycerol 3-phosphate + NAD; catalyst: Glycerol-3-phosphate dehydrogenase [NAD(+)], cytoplasmic (GPD1)
2. Docosanoyl-CoA + Glycerol 3-phosphate => Coenzyme A + LysoPA(22:0/0:0); catalyst: Glycerol-3-phosphate acyltransferase (GNPAT)
3. LysoPA(22:0/0:0) + Tridecanoyl-CoA => Coenzyme A + PA(22:0/13:0); catalyst: 1-Acyl-sn-glycerol-3-phosphate acyltransferase (AGPAT1)
4. PA(22:0/13:0) + Water => DG(22:0/13:0/0:0) + Phosphate; catalyst: Phosphatidate phosphatase
5. DG(22:0/13:0/0:0) + Nonadecanoyl-CoA => TG(22:0/13:0/19:0) + Coenzyme A; catalyst: Diacylglycerol O-acyltransferase

## Proteins
Glycerol-3-phosphate dehydrogenase [NAD(+)], cytoplasmic (GPD1, Q5EA88)

## Metabolites
Coenzyme A; DG(22:0/13:0/0:0); Dihydroxyacetone phosphate; Docosanoyl-CoA; Glycerol 3-phosphate; Hydrogen Ion; LysoPA(22:0/0:0); NAD; NADH; Nonadecanoyl-CoA; PA(22:0/13:0); Phosphate; TG(22:0/13:0/19:0); Tridecanoyl-CoA; Water

## Summary
A triglyceride (TG, triacylglycerol, TAG, or triacylglyceride) is an ester derived from glycerol and three fatty acids. Triglycerides are the main constituents of body fat in humans and other animals, as well as vegetable fat. They are also present in the blood to enable the bidirectional transference of adipose fat and blood glucose from the liver, and are a major component of human skin oils. (Wikipedia) De novo biosynthesis of triglycerides is also known as the phosphatidic acid pathway, and it is mainly associated with the liver and adipose tissue. All membrane-localized enzymes are coloured dark green in the image. First, dihydroxyacetone phosphate (or glycerone phosphate) from glycolysis is used by the cytosolic enzyme glycerol-3-phosphate dehydrogenase [NAD(+)] to synthesize sn-glycerol 3-phosphate. Second, the mitochondrial outer membrane enzyme glycerol-3-phosphate acyltransferase esterifies an acyl-group to the sn-1 position of sn-glycerol 3-phosphate to form 1-acyl-sn-glycerol 3-phosphate (lysophosphatidic acid or LPA). The next three steps are localized to the endoplasmic reticulum membrane. The enzyme 1-acyl-sn-glycerol-3-phosphate acyltransferase converts LPA into phosphatidic acid (1,2-diacyl-sn-glycerol 3-phosphate) by esterifying an acyl-group to the sn-2 position of the glycerol backbone. Next, magnesium-dependent phosphatidate phosphatase catalyzes the conversion of phosphatidic acid into diacylglycerol. Last, the enzyme diacylglycerol O-acyltransferase synthesizes triacylglycerol from diacylglycerol and a fatty acyl-CoA.

Pathway: De Novo Triacylglycerol Biosynthesis TG(22:0/13:0/19:0) (PW160091)